Isoquinoline alkaloid biosynthesis in Chlorobium limicola (strain DSM 245 / NBRC 103803)
Subsystem of Path2Models BMID000000141153, a genome-scale metabolic model of Chlorobium limicola (strain DSM 245 / NBRC 103803). It holds 2 reactions and 2 genes.
The model assigns no subsystems; reactions are grouped by the KEGG pathway of their KEGG reaction, so a group may be only a fragment of its pathway. Arrows are two-way because the pipeline did not curate directions.

- 2-oxoglutarate + L-tyrosine zwitterion <=> 3-(4-hydroxyphenyl)pyruvate + L-glutamate in the intracellular. L-tyrosine:2-oxoglutarate aminotransferase (EC 2.6.1.1, 2.6.1.5, 2.6.1.57, 2.6.1.9), encoded by Clim_1187 or Clim_1169.
- H(+) + H2O + dioxygen + L-tyrosine zwitterion <=> H(+) + NH4(+) + 3-(4-hydroxyphenyl)pyruvate + hydrogen peroxide in the intracellular. L-Tyrosine:oxygen oxidoreductase (deaminating) (EC 1.4.3.2), encoded by Clim_1169 or Clim_1187.

Genes: Clim_1187, Clim_1169